322095.118 (emmamglass/ProbioticsAndWomensHealth): Terpenoid backbone biosynthesis
Organism: Porphyromonas somerae
15 reactions and 9 genes.
The model file names no subsystems; reactions are grouped by the subsystem or pathway that their identifiers have in BiGG, VMH, KEGG or MetaCyc, so a group may be only a fragment of its pathway.
Identifiers like pcag:NCTC12856_00469 are KEGG genes, often of other species, which seem to stand in for this genome's matching genes.

1. Cdp-Me Kinase (rxn27525_c), EC 2.7.1.148
   4--cytidine5-diphospho-2-C-methyl-D-erythritol + ATP <-> 2-phospho-4--cytidine5-diphospho-2-C-methyl-D-erythritol + ADP + H+  (cytosol)
   Genes: pcag:NCTC12856_00469

2. (E)-4-hydroxy-3-methylbut-2-en-1-yl-diphosphate:oxidized ferredoxin (rxn32619_c), EC 1.17.7.1
   2-C-methyl-D-erythritol2-4-cyclodiphosphate + 2 H+ + 2 Reducedferredoxin <-> 1-Hydroxy-2-methyl-2-butenyl 4-diphosphate + H2O + 2 Oxidizedferredoxin  (cytosol)
   Genes: pcag:NCTC12856_00861

3. (E)-4-hydroxy-3-methylbut-2-en-1-yl diphosphate reductase (rxn26481_c), EC 1.17.1.2
   NADH + H+ + 1-Hydroxy-2-methyl-2-butenyl 4-diphosphate -> H2O + NAD + DMAPP  (cytosol)
   Genes: piv:NCTC13079_00754 or pcag:NCTC12856_00617

4. (2E,6E)-farnesyl diphosphate synthetase (rxn38135_c), EC 2.5.1.1
   DMAPP + Isopentenyldiphosphate -> PPi + H+ + Geranyldiphosphate  (cytosol)
   Genes: pcag:NCTC12856_00030

5. (2E,6E)-farnesyl diphosphate synthase (rxn38104_c), EC 2.5.1.10
   Geranyldiphosphate + Isopentenyldiphosphate -> PPi + H+ + Farnesyldiphosphate  (cytosol)
   Genes: pcag:NCTC12856_00030

6. (2E,6E)-Farnesyl-Diphosphate:Isopentenyl-Diphosphate Farnesyltranstransferase (Adding 5 Isopentenyl Units) (rxn09037_c), EC 2.5.1.90
   Farnesyldiphosphate + 5 Isopentenyldiphosphate -> Farnesylfarnesylgeraniol + 5 PPi + 5 H+  (cytosol)
   Genes: pcag:NCTC12856_01403

7. Trans,Trans-Farnesyl-Diphosphate:Isopentenyl-Diphosphate Farnesyltranstransferase (rxn38099_c), EC 2.5.1.29
   Isopentenyldiphosphate + Farnesyldiphosphate -> Geranylgeranyl diphosphate + PPi + H+  (cytosol)
   Genes: pcag:NCTC12856_00030

8. Isopentenylpyrophosphate Isomerase (rxn19936_c), EC 5.3.3.2
   Isopentenyldiphosphate <-> DMAPP  (cytosol)

9. (E)-4-hydroxy-3-methylbut-2-en-1-yl diphosphate reductase (rxn19956_c), EC 1.17.1.2
   NADPH + H+ + 1-Hydroxy-2-methyl-2-butenyl 4-diphosphate -> H2O + NADP + Isopentenyldiphosphate  (cytosol)
   Genes: piv:NCTC13079_00754 or pcag:NCTC12856_00617

10. Di-Trans,Poly-Cis-Decaprenyl-Diphosphate:Isopentenyl-Diphosphate (rxn32376_c), EC 2.5.1.31
   7 Isopentenyldiphosphate + trans,trans,cis-Geranylgeranyl diphosphate -> Bactoprenyl diphosphate + 7 PPi + 7 H+  (cytosol)
   Genes: bth:BT_3726

11. 2-C-methyl-D-erythritol 2,4-cyclodiphosphate synthase (rxn28646_c), EC 4.6.1.12
   CMP + 2-C-methyl-D-erythritol2-4-cyclodiphosphate -> 2-phospho-4--cytidine5-diphospho-2-C-methyl-D-erythritol  (cytosol)
   Genes: pcag:NCTC12856_00840

12. 1-Deoxy-D-xylulose-5-phosphate isomeroreductase (rxn19646_c), EC 1.1.1.267
   2-C-methyl-D-erythritol4-phosphate + NADP <-> NADPH + H+ + 1-deoxy-D-xylulose5-phosphate  (cytosol)
   Genes: pcag:NCTC12856_00621

13. ATP:(R)-5-phosphomevalonate phosphotransferase (rxn02322_c), EC 2.7.4.2
   5-phosphomevalonate + ATP + H+ <-> 5-diphosphomevalonate + ADP  (cytosol)

14. Atp:(R)-5-Diphosphomevalonate Carboxy-Lyase (Adding Atp; Isopentenyl-Diphosphate-Forming) (rxn00829_c), EC 4.1.1.33
   5-diphosphomevalonate + ATP -> Isopentenyldiphosphate + ADP + Phosphate + CO2  (cytosol)

15. (R)-Mevalonate:NADP+ oxidoreductase (CoA acylating) (rxn16887_c), EC 1.1.1.34
   Mevalonic acid + 2 NADP + CoA <-> HMG-CoA + 2 NADPH + 2 H+  (cytosol)

Genes: bth:BT_3726, pcag:NCTC12856_00469, pcag:NCTC12856_00861, pcag:NCTC12856_01403, pcag:NCTC12856_00840, pcag:NCTC12856_00030, piv:NCTC13079_00754, pcag:NCTC12856_00617, pcag:NCTC12856_00621